Pathway: Metabolic pathways - Pseudoalteromonas sp. R3 (part 2 of 7)
KEGG pathway psrr01100
Organism: Pseudoalteromonas sp. R3 (Prokaryotes > Bacteria > other Gammaproteobacteria > Pseudoalteromonas)
The steps and any description are KEGG's general ones. This genome's genes are matched to them by orthology.

Heme biosynthesis, plants and bacteria, glutamate => heme (module M00121, complete in this genome):
6. Hydroxymethylbilane <=> Uroporphyrinogen III. Hydroxymethylbilane <=> Uroporphyrinogen III + H2O (R03165, EC 4.2.1.75). Catalysed by uroporphyrinogen III methyltransferase / synthase: ELR70_05455.
7. Uroporphyrinogen III <=> Coproporphyrinogen III. Uroporphyrinogen III <=> Coproporphyrinogen III + 4 CO2 (R03197, EC 4.1.1.37). Catalysed by uroporphyrinogen decarboxylase: ELR70_23715.
8. Coproporphyrinogen III <=> Protoporphyrinogen IX. Coproporphyrinogen III + Oxygen <=> Protoporphyrinogen IX + 2 CO2 + 2 H2O (R03220, EC 1.3.3.3). Catalysed by coproporphyrinogen III oxidase: ELR70_05035. Alternatively: Coproporphyrinogen III + 2 S-Adenosyl-L-methionine <=> Protoporphyrinogen IX + 2 CO2 + 2 L-Methionine + 2 5'-Deoxyadenosine (R06895, EC 1.3.98.3). Catalysed by oxygen-independent coproporphyrinogen III oxidase: hemN (ELR70_05770).
9. Protoporphyrinogen IX <=> Protoporphyrin. Protoporphyrinogen IX + 3 Acceptor <=> Protoporphyrin + 3 Reduced acceptor (R12605, EC 1.3.99.-). Catalysed by protoporphyrinogen IX oxidase: ELR70_08655.
10. Protoporphyrin <=> Heme. Protoporphyrin + Fe2+ <=> Heme + 2 H+ (R00310, EC 4.98.1.1). Catalysed by protoporphyrin/coproporphyrin ferrochelatase: ELR70_01905.

Prodigiosin biosynthesis, L-proline => prodigiosin (module M00837, complete in this genome):
1. L-Proline <=> L-Prolyl-[pcp]. L-Proline + Peptidyl-carrier protein + ATP <=> L-Prolyl-[pcp] + AMP + Diphosphate (R06746, EC 6.2.1.53). Catalysed by L-proline---[L-prolyl-carrier protein] ligase: ELR70_10890; peptidyl carrier protein: ELR70_10900.
2. L-Prolyl-[pcp] <=> Pyrrole-2-carbonyl-[pcp]. L-Prolyl-[pcp] + 2 Electron-transferring flavoprotein <=> Pyrrole-2-carbonyl-[pcp] + 2 Reduced electron-transferring flavoprotein (R06747, EC 1.3.8.14). Catalysed by L-prolyl-PCP dehydrogenase: ELR70_10930.
3. Pyrrole-2-carbonyl-[pcp] <=> Pyrrolyl-2-carboxyl-S-[acyl-carrier protein]. Pyrrole-2-carbonyl-[pcp] + Acyl-carrier protein <=> Pyrrolyl-2-carboxyl-S-[acyl-carrier protein] + Peptidyl-carrier protein (R11665, EC 2.3.1.-). Catalysed by beta-ketoacyl ACP synthase: ELR70_10885.
4. Pyrrolyl-2-carboxyl-S-[acyl-carrier protein] <=> 4-Hydroxy-2,2'-bipyrrole-5-methanol. Pyrrolyl-2-carboxyl-S-[acyl-carrier protein] + Malonyl-CoA + L-Serine <=> 4-Hydroxy-2,2'-bipyrrole-5-methanol + CoA + Acyl-carrier protein + 2 CO2 + H2O (R11667). Catalysed by 4-hydroxy-2,2'-bipyrrole-5-methanol synthase: ELR70_10895.
5. 4-Hydroxy-2,2'-bipyrrole-5-methanol <=> 4-Hydroxy-2,2'-bipyrrole-5-carbaldehyde. 4-Hydroxy-2,2'-bipyrrole-5-methanol + NADP+ <=> 4-Hydroxy-2,2'-bipyrrole-5-carbaldehyde + NADPH + H+ (R11668). Catalysed by 4-hydroxy-2,2'-bipyrrole-5-methanol dehydrogenase: ELR70_10870. Alternatively: 4-Hydroxy-2,2'-bipyrrole-5-methanol + NAD+ <=> 4-Hydroxy-2,2'-bipyrrole-5-carbaldehyde + NADH + H+ (R11669). Catalysed by 4-hydroxy-2,2'-bipyrrole-5-methanol dehydrogenase: ELR70_10870.
6. 4-Hydroxy-2,2'-bipyrrole-5-carbaldehyde <=> 4-Methoxy-2,2'-bipyrrole-5-carbaldehyde. 4-Hydroxy-2,2'-bipyrrole-5-carbaldehyde + S-Adenosyl-L-methionine <=> 4-Methoxy-2,2'-bipyrrole-5-carbaldehyde + S-Adenosyl-L-homocysteine (R11670, EC 2.1.1.-). Catalysed by 4-hydroxy-2,2'-bipyrrole-5-carbaldehyde O-methyltransferase: ELR70_10905.
7. New starting compound: trans-2-Octenal <=> (S)-3-Acetyloctanal. Pyruvate + trans-2-Octenal <=> (S)-3-Acetyloctanal + CO2 (R11141, EC 2.2.1.12). Catalysed by 3-acetyloctanal synthase: ELR70_10915.
8. (S)-3-Acetyloctanal <=> 2-Methyl-3-n-amyl-dihydropyrrole. (S)-3-Acetyloctanal + Amino acid <=> 2-Methyl-3-n-amyl-dihydropyrrole + 2-Oxo acid (R11672, EC 2.6.1.-). Catalysed by 3-acetyloctanal aminotransferase: ELR70_10910.
9. 2-Methyl-3-n-amyl-dihydropyrrole <=> 2-Methyl-3-n-amyl-pyrrole. 2-Methyl-3-n-amyl-dihydropyrrole + FAD <=> 2-Methyl-3-n-amyl-pyrrole + FADH2 (R11661). Catalysed by 2-methyl-3-n-amyl-dihydropyrrolel dehydrogenase: ELR70_10925.
10. 4-Methoxy-2,2'-bipyrrole-5-carbaldehyde + 2-Methyl-3-n-amyl-pyrrole <=> Prodigiosin. 4-Methoxy-2,2'-bipyrrole-5-carbaldehyde + 2-Methyl-3-n-amyl-pyrrole + ATP <=> Prodigiosin + ADP + Orthophosphate (R11662). Catalysed by prodigiosin/undecylprodigiosin synthetase: ELR70_10920.

Histidine biosynthesis, PRPP => histidine (module M00026, complete in this genome):
1. 5-Phospho-alpha-D-ribose 1-diphosphate <=> 1-(5-Phospho-D-ribosyl)-ATP. 1-(5-Phospho-D-ribosyl)-ATP + Diphosphate <=> ATP + 5-Phospho-alpha-D-ribose 1-diphosphate (R01071, EC 2.4.2.17). Catalysed by ATP phosphoribosyltransferase: ELR70_01765.
2. 1-(5-Phospho-D-ribosyl)-ATP <=> Phosphoribosyl-AMP. 1-(5-Phospho-D-ribosyl)-ATP + H2O <=> Phosphoribosyl-AMP + Diphosphate (R04035, EC 3.6.1.31). Catalysed by phosphoribosyl-AMP cyclohydrolase / phosphoribosyl-ATP pyrophosphohydrolase: ELR70_01730.
3. Phosphoribosyl-AMP <=> 5-(5-Phospho-D-ribosylaminoformimino)-1-(5-phosphoribosyl)-imidazole-4-carboxamide. Phosphoribosyl-AMP + H2O <=> 5-(5-Phospho-D-ribosylaminoformimino)-1-(5-phosphoribosyl)-imidazole-4-carboxamide (R04037, EC 3.5.4.19). Catalysed by phosphoribosyl-AMP cyclohydrolase / phosphoribosyl-ATP pyrophosphohydrolase: ELR70_01730.
4. 5-(5-Phospho-D-ribosylaminoformimino)-1-(5-phosphoribosyl)-imidazole-4-carboxamide <=> N-(5'-Phospho-D-1'-ribulosylformimino)-5-amino-1-(5''-phospho-D-ribosyl)-4-imidazolecarboxamide (R04640, EC 5.3.1.16). Catalysed by phosphoribosylformimino-5-aminoimidazole carboxamide ribotide isomerase: hisA (ELR70_01740).
5. N-(5'-Phospho-D-1'-ribulosylformimino)-5-amino-1-(5''-phospho-D-ribosyl)-4-imidazolecarboxamide <=> D-erythro-1-(Imidazol-4-yl)glycerol 3-phosphate. N-(5'-Phospho-D-1'-ribulosylformimino)-5-amino-1-(5''-phospho-D-ribosyl)-4-imidazolecarboxamide + L-Glutamine <=> D-erythro-1-(Imidazol-4-yl)glycerol 3-phosphate + 1-(5'-Phosphoribosyl)-5-amino-4-imidazolecarboxamide + L-Glutamate (R04558, EC 4.3.2.10). Catalysed by imidazole glycerol-phosphate synthase subunit HisF: hisF (ELR70_01735); imidazole glycerol-phosphate synthase subunit HisH: hisH (ELR70_01745).
6. D-erythro-1-(Imidazol-4-yl)glycerol 3-phosphate <=> 3-(Imidazol-4-yl)-2-oxopropyl phosphate. D-erythro-1-(Imidazol-4-yl)glycerol 3-phosphate <=> 3-(Imidazol-4-yl)-2-oxopropyl phosphate + H2O (R03457, EC 4.2.1.19). Catalysed by imidazoleglycerol-phosphate dehydratase / histidinol-phosphatase: hisB (ELR70_01750).
7. 3-(Imidazol-4-yl)-2-oxopropyl phosphate <=> L-Histidinol phosphate. L-Histidinol phosphate + 2-Oxoglutarate <=> 3-(Imidazol-4-yl)-2-oxopropyl phosphate + L-Glutamate (R03243, EC 2.6.1.9). Catalysed by histidinol-phosphate aminotransferase: ELR70_01755.
8. L-Histidinol phosphate <=> L-Histidinol. L-Histidinol phosphate + H2O <=> L-Histidinol + Orthophosphate (R03013, EC 3.1.3.15). Catalysed by imidazoleglycerol-phosphate dehydratase / histidinol-phosphatase: hisB.
9. L-Histidinol <=> L-Histidinal. L-Histidinol + NAD+ <=> L-Histidinal + NADH + H+ (R03012, EC 1.1.1.23). Catalysed by histidinol dehydrogenase: hisD (ELR70_01760).
10. L-Histidinal <=> L-Histidine. L-Histidinal + H2O + NAD+ <=> L-Histidine + NADH + H+ (R01163, EC 1.1.1.23). Catalysed by histidinol dehydrogenase: hisD.

Lysine biosynthesis, succinyl-DAP pathway, aspartate => lysine (module M00016, complete in this genome):
1. L-Aspartate <=> 4-Phospho-L-aspartate. ATP + L-Aspartate <=> ADP + 4-Phospho-L-aspartate (R00480, EC 2.7.2.4). Catalysed by aspartate kinase: lysC (ELR70_16450); bifunctional aspartokinase / homoserine dehydrogenase 1: ELR70_20025; bifunctional aspartokinase / homoserine dehydrogenase 2: ELR70_05875.
2. 4-Phospho-L-aspartate <=> L-Aspartate 4-semialdehyde. L-Aspartate 4-semialdehyde + Orthophosphate + NADP+ <=> 4-Phospho-L-aspartate + NADPH + H+ (R02291, EC 1.2.1.11). Catalysed by aspartate-semialdehyde dehydrogenase: asd (ELR70_02060), ELR70_10275.
3. L-Aspartate 4-semialdehyde <=> (2S,4S)-4-Hydroxy-2,3,4,5-tetrahydrodipicolinate. L-Aspartate 4-semialdehyde + Pyruvate <=> (2S,4S)-4-Hydroxy-2,3,4,5-tetrahydrodipicolinate + H2O (R10147, EC 4.3.3.7). Catalysed by 4-hydroxy-tetrahydrodipicolinate synthase: dapA (ELR70_01515), ELR70_23195.
4. (2S,4S)-4-Hydroxy-2,3,4,5-tetrahydrodipicolinate <=> 2,3,4,5-Tetrahydrodipicolinate. 2,3,4,5-Tetrahydrodipicolinate + NAD+ + H2O <=> (2S,4S)-4-Hydroxy-2,3,4,5-tetrahydrodipicolinate + NADH + H+ (R04198, EC 1.17.1.8). Catalysed by 4-hydroxy-tetrahydrodipicolinate reductase: ELR70_13790. Alternatively: 2,3,4,5-Tetrahydrodipicolinate + NADP+ + H2O <=> (2S,4S)-4-Hydroxy-2,3,4,5-tetrahydrodipicolinate + NADPH + H+ (R04199, EC 1.17.1.8). Catalysed by 4-hydroxy-tetrahydrodipicolinate reductase: ELR70_13790.
5. 2,3,4,5-Tetrahydrodipicolinate <=> N-Succinyl-2-L-amino-6-oxoheptanedioate. Succinyl-CoA + 2,3,4,5-Tetrahydrodipicolinate + H2O <=> CoA + N-Succinyl-2-L-amino-6-oxoheptanedioate (R04365, EC 2.3.1.117). Catalysed by 2,3,4,5-tetrahydropyridine-2,6-dicarboxylate N-succinyltransferase: dapD (ELR70_18465), ELR70_23200.
6. N-Succinyl-2-L-amino-6-oxoheptanedioate <=> N-Succinyl-LL-2,6-diaminoheptanedioate. N-Succinyl-LL-2,6-diaminoheptanedioate + 2-Oxoglutarate <=> N-Succinyl-2-L-amino-6-oxoheptanedioate + L-Glutamate (R04475, EC 2.6.1.17). Catalysed by acetylornithine/N-succinyldiaminopimelate aminotransferase: ELR70_01565, ELR70_06015.
7. N-Succinyl-LL-2,6-diaminoheptanedioate <=> LL-2,6-Diaminoheptanedioate. N-Succinyl-LL-2,6-diaminoheptanedioate + H2O <=> Succinate + LL-2,6-Diaminoheptanedioate (R02734, EC 3.5.1.18). Catalysed by succinyl-diaminopimelate desuccinylase: ELR70_16535, ELR70_19180, ELR70_23385.
8. LL-2,6-Diaminoheptanedioate <=> meso-2,6-Diaminoheptanedioate (R02735, EC 5.1.1.7). Catalysed by diaminopimelate epimerase: ELR70_05420.
9. meso-2,6-Diaminoheptanedioate <=> L-Lysine. meso-2,6-Diaminoheptanedioate <=> L-Lysine + CO2 (R00451, EC 4.1.1.20). Catalysed by diaminopimelate decarboxylase: lysA (ELR70_05425), ELR70_23205.

Methionine biosynthesis, aspartate => homoserine => methionine (module M00017, complete in this genome):
1. L-Aspartate <=> 4-Phospho-L-aspartate. Reaction R00480 (lysC, ELR70_20025, ELR70_05875), as in step 1 of module M00016.
2. 4-Phospho-L-aspartate <=> L-Aspartate 4-semialdehyde. Reaction R02291 (asd, ELR70_10275), as in step 2 of module M00016.
3. L-Aspartate 4-semialdehyde <=> L-Homoserine. L-Homoserine + NAD+ <=> L-Aspartate 4-semialdehyde + NADH + H+ (R01773, EC 1.1.1.3). Catalysed by bifunctional aspartokinase / homoserine dehydrogenase 1: ELR70_20025; bifunctional aspartokinase / homoserine dehydrogenase 2: ELR70_05875. Alternatively: L-Homoserine + NADP+ <=> L-Aspartate 4-semialdehyde + NADPH + H+ (R01775, EC 1.1.1.3). Catalysed by bifunctional aspartokinase / homoserine dehydrogenase 1: ELR70_20025; bifunctional aspartokinase / homoserine dehydrogenase 2: ELR70_05875.
4. L-Homoserine <=> O-Succinyl-L-homoserine. Succinyl-CoA + L-Homoserine <=> CoA + O-Succinyl-L-homoserine (R01777, EC 2.3.1.46). Catalysed by homoserine O-succinyltransferase/O-acetyltransferase: metA (ELR70_19420).
5. O-Succinyl-L-homoserine <=> L-Cystathionine. O-Succinyl-L-homoserine + L-Cysteine <=> L-Cystathionine + Succinate (R03260, EC 2.5.1.48). Catalysed by cystathionine gamma-synthase: metB (ELR70_05870).
6. From the product of step 3: L-Homoserine <=> O-Phospho-L-homoserine. ATP + L-Homoserine <=> ADP + O-Phospho-L-homoserine (R01771, EC 2.7.1.39). Catalysed by homoserine kinase: ELR70_20020.
7. O-Phospho-L-homoserine <=> L-Cystathionine. Reaction R13363. No gene is listed for this step.
8. L-Cystathionine <=> L-Homocysteine. L-Cystathionine + H2O <=> L-Homocysteine + Ammonia + Pyruvate (R01286, EC 4.4.1.13). Catalysed by cysteine-S-conjugate beta-lyase: ELR70_09970.
9. L-Homocysteine <=> L-Methionine. 5-Methyltetrahydrofolate + L-Homocysteine <=> Tetrahydrofolate + L-Methionine (R00946, EC 2.1.1.13). Catalysed by 5-methyltetrahydrofolate--homocysteine methyltransferase: ELR70_19410. Alternatively: 5-Methyltetrahydropteroyltri-L-glutamate + L-Homocysteine <=> Tetrahydropteroyltri-L-glutamate + L-Methionine (R04405, EC 2.1.1.14). Catalysed by 5-methyltetrahydropteroyltriglutamate--homocysteine methyltransferase: ELR70_02975.

Riboflavin biosynthesis, plants and bacteria, GTP => riboflavin/FMN/FAD (module M00125, complete in this genome):
1. GTP <=> 2,5-Diamino-6-(5-phospho-D-ribosylamino)pyrimidin-4(3H)-one. GTP + 4 H2O <=> Formate + 2,5-Diamino-6-(5-phospho-D-ribosylamino)pyrimidin-4(3H)-one + 2 Orthophosphate (R00425, EC 3.5.4.25). Catalysed by GTP cyclohydrolase II: ELR70_20230; 3,4-dihydroxy 2-butanone 4-phosphate synthase / GTP cyclohydrolase II: ELR70_19990.
2. 2,5-Diamino-6-(5-phospho-D-ribosylamino)pyrimidin-4(3H)-one <=> 5-Amino-6-(5'-phosphoribosylamino)uracil. 2,5-Diamino-6-(5-phospho-D-ribosylamino)pyrimidin-4(3H)-one + H2O <=> 5-Amino-6-(5'-phosphoribosylamino)uracil + Ammonia (R03459, EC 3.5.4.26). Catalysed by diaminohydroxyphosphoribosylaminopyrimidine deaminase / 5-amino-6-(5-phosphoribosylamino)uracil reductase: ribD (ELR70_20000).
3. 5-Amino-6-(5'-phosphoribosylamino)uracil <=> 5-Amino-6-(5'-phospho-D-ribitylamino)uracil. 5-Amino-6-(5'-phospho-D-ribitylamino)uracil + NADP+ <=> 5-Amino-6-(5'-phosphoribosylamino)uracil + NADPH + H+ (R03458, EC 1.1.1.193). Catalysed by diaminohydroxyphosphoribosylaminopyrimidine deaminase / 5-amino-6-(5-phosphoribosylamino)uracil reductase: ribD.
4. 5-Amino-6-(5'-phospho-D-ribitylamino)uracil <=> 5-Amino-6-(1-D-ribitylamino)uracil. 5-Amino-6-(5'-phospho-D-ribitylamino)uracil + H2O <=> 5-Amino-6-(1-D-ribitylamino)uracil + Orthophosphate (R07280, EC 3.1.3.104). Catalysed by FMN hydrolase / 5-amino-6-(5-phospho-D-ribitylamino)uracil phosphatase: ELR70_05405.
5. New starting compound: D-Ribulose 5-phosphate <=> L-3,4-Dihydroxybutan-2-one 4-phosphate. D-Ribulose 5-phosphate <=> L-3,4-Dihydroxybutan-2-one 4-phosphate + Formate (R07281, EC 4.1.99.12). Catalysed by 3,4-dihydroxy 2-butanone 4-phosphate synthase / GTP cyclohydrolase II: ELR70_19990.
6. 5-Amino-6-(1-D-ribitylamino)uracil + L-3,4-Dihydroxybutan-2-one 4-phosphate <=> 6,7-Dimethyl-8-(D-ribityl)lumazine. 5-Amino-6-(1-D-ribitylamino)uracil + L-3,4-Dihydroxybutan-2-one 4-phosphate <=> 6,7-Dimethyl-8-(D-ribityl)lumazine + 2 H2O + Orthophosphate (R04457, EC 2.5.1.78). Catalysed by 6,7-dimethyl-8-ribityllumazine synthase: ELR70_19985.
7. 6,7-Dimethyl-8-(D-ribityl)lumazine <=> Riboflavin. 2 6,7-Dimethyl-8-(D-ribityl)lumazine <=> Riboflavin + 5-Amino-6-(1-D-ribitylamino)uracil (R00066, EC 2.5.1.9). Catalysed by riboflavin synthase: ELR70_15370, ELR70_19995.
8. Riboflavin <=> FMN. ATP + Riboflavin <=> ADP + FMN (R00549, EC 2.7.1.26). Catalysed by riboflavin kinase / FMN adenylyltransferase: ELR70_11160.
9. FMN <=> FAD. ATP + FMN <=> Diphosphate + FAD (R00161, EC 2.7.7.2). Catalysed by riboflavin kinase / FMN adenylyltransferase: ELR70_11160.

Ubiquinone biosynthesis, prokaryotes, chorismate (+ polyprenyl-PP) => ubiquinol (module M00117, complete in this genome):
1. Chorismate <=> 4-Hydroxybenzoate. 4-Hydroxybenzoate + Pyruvate <=> Chorismate (R01302, EC 4.1.3.40). Catalysed by chorismate lyase: ELR70_08495.
2. 4-Hydroxybenzoate + all-trans-Polyprenyl diphosphate <=> 4-Hydroxy-3-polyprenylbenzoate. all-trans-Polyprenyl diphosphate + 4-Hydroxybenzoate <=> 4-Hydroxy-3-polyprenylbenzoate + Diphosphate (R05000, EC 2.5.1.39). Catalysed by 4-hydroxybenzoate polyprenyltransferase: ELR70_08500.
3. 4-Hydroxy-3-polyprenylbenzoate <=> 2-Polyprenylphenol. 2-Polyprenylphenol + CO2 <=> 4-Hydroxy-3-polyprenylbenzoate (R04985, EC 4.1.1.98). Catalysed by 4-hydroxy-3-polyprenylbenzoate decarboxylase: ELR70_05480; flavin prenyltransferase: ELR70_22010.
4. 2-Polyprenylphenol <=> 2-Polyprenyl-6-hydroxyphenol. 2-Polyprenylphenol + NADPH + H+ + Oxygen <=> 2-Polyprenyl-6-hydroxyphenol + NADP+ + H2O (R08768, EC 1.14.13.240). Catalysed by 2-polyprenylphenol 6-hydroxylase: ELR70_10040.
5. 2-Polyprenyl-6-hydroxyphenol <=> 2-Polyprenyl-6-methoxyphenol. 2-Polyprenyl-6-hydroxyphenol + S-Adenosyl-L-methionine <=> 2-Polyprenyl-6-methoxyphenol + S-Adenosyl-L-homocysteine (R08769, EC 2.1.1.222). Catalysed by 2-polyprenyl-6-hydroxyphenyl methylase / 3-demethylubiquinone-9 3-methyltransferase: ubiG (ELR70_15260).
6. 2-Polyprenyl-6-methoxyphenol <=> 2-Methoxy-6-all-trans-polyprenyl-1,4-benzoquinol. 2-Polyprenyl-6-methoxyphenol + Oxygen <=> 2-Methoxy-6-all-trans-polyprenyl-1,4-benzoquinol + H2O (R12658, EC 1.14.13.-). Catalysed by 2-octaprenyl-6-methoxyphenol hydroxylase: ELR70_10035.
7. 2-Methoxy-6-all-trans-polyprenyl-1,4-benzoquinol <=> 5-Methoxy-2-methyl-3-(all-trans-polyprenyl)benzene-1,4-diol. S-Adenosyl-L-methionine + 2-Methoxy-6-all-trans-polyprenyl-1,4-benzoquinol <=> S-Adenosyl-L-homocysteine + 5-Methoxy-2-methyl-3-(all-trans-polyprenyl)benzene-1,4-diol (R09737, EC 2.1.1.201). Catalysed by demethylmenaquinone methyltransferase / 2-methoxy-6-polyprenyl-1,4-benzoquinol methylase: ubiE (ELR70_23980).
8. 5-Methoxy-2-methyl-3-(all-trans-polyprenyl)benzene-1,4-diol <=> 3-Demethylubiquinol. 5-Methoxy-2-methyl-3-(all-trans-polyprenyl)benzene-1,4-diol + Reduced acceptor + Oxygen <=> 3-Demethylubiquinol + Acceptor + H2O (R12067, EC 1.14.99.60). Catalysed by 3-demethoxyubiquinol 3-hydroxylase: ELR70_09050; 3-demethoxyubiquinol 3-hydroxylase: ELR70_15795.
9. 3-Demethylubiquinol <=> Ubiquinol. S-Adenosyl-L-methionine + 3-Demethylubiquinol <=> S-Adenosyl-L-homocysteine + Ubiquinol (R12657, EC 2.1.1.64). Catalysed by 2-polyprenyl-6-hydroxyphenyl methylase / 3-demethylubiquinone-9 3-methyltransferase: ubiG.

Deoxyribonucleotide biosynthesis, ADP/GDP/CDP/UDP => dATP/dGTP/dCTP/dUTP (module M00053, complete in this genome):
1. ADP <=> dADP. dADP + Thioredoxin disulfide + H2O <=> Thioredoxin + ADP (R02017, EC 1.17.4.1). Catalysed by ribonucleoside-diphosphate reductase alpha chain: ELR70_15270; ribonucleoside-diphosphate reductase beta chain: ELR70_15275.
2. dADP <=> dATP. ATP + dADP <=> ADP + dATP (R01137, EC 2.7.4.6). Catalysed by nucleoside-diphosphate kinase: ELR70_21450.
3. New starting compound: GDP <=> dGDP. dGDP + Thioredoxin disulfide + H2O <=> GDP + Thioredoxin (R02019, EC 1.17.4.1). Catalysed by ribonucleoside-diphosphate reductase alpha chain: ELR70_15270; ribonucleoside-diphosphate reductase beta chain: ELR70_15275.
4. dGDP <=> dGTP. ATP + dGDP <=> ADP + dGTP (R01857, EC 2.7.4.6). Catalysed by nucleoside-diphosphate kinase: ELR70_21450.
5. New starting compound: CDP <=> dCDP. dCDP + Thioredoxin disulfide + H2O <=> Thioredoxin + CDP (R02024, EC 1.17.4.1). Catalysed by ribonucleoside-diphosphate reductase alpha chain: ELR70_15270; ribonucleoside-diphosphate reductase beta chain: ELR70_15275.
6. dCDP <=> dCTP. ATP + dCDP <=> ADP + dCTP (R02326, EC 2.7.4.6). Catalysed by nucleoside-diphosphate kinase: ELR70_21450.
7. New starting compound: UDP <=> dUDP. dUDP + Thioredoxin disulfide + H2O <=> Thioredoxin + UDP (R02018, EC 1.17.4.1). Catalysed by ribonucleoside-diphosphate reductase alpha chain: ELR70_15270; ribonucleoside-diphosphate reductase beta chain: ELR70_15275.
8. dUDP <=> dUTP. ATP + dUDP <=> ADP + dUTP (R02331, EC 2.7.4.6). Catalysed by nucleoside-diphosphate kinase: ELR70_21450.

Siroheme biosynthesis, glutamyl-tRNA => siroheme (module M00846, complete in this genome):
1. L-Glutamyl-tRNA(Glu) <=> (S)-4-Amino-5-oxopentanoate. Reaction R04109 (ELR70_09145), as in step 2 of module M00121.
2. (S)-4-Amino-5-oxopentanoate <=> 5-Aminolevulinate. Reaction R02272 (hemL), as in step 3 of module M00121.
3. 5-Aminolevulinate <=> Porphobilinogen. Reaction R00036 (hemB), as in step 4 of module M00121.
4. Porphobilinogen <=> Hydroxymethylbilane. Reaction R00084 (ELR70_05450), as in step 5 of module M00121.
5. Hydroxymethylbilane <=> Uroporphyrinogen III. Reaction R03165 (ELR70_05455), as in step 6 of module M00121.
6. Uroporphyrinogen III <=> Precorrin 2. 2 S-Adenosyl-L-methionine + Uroporphyrinogen III <=> 2 S-Adenosyl-L-homocysteine + Precorrin 2 (R03194, EC 2.1.1.107). Catalysed by uroporphyrin-III C-methyltransferase / precorrin-2 dehydrogenase / sirohydrochlorin ferrochelatase: cobA (ELR70_06255); uroporphyrinogen III methyltransferase / synthase: ELR70_05455.
7. Precorrin 2 <=> Sirohydrochlorin. Precorrin 2 + NAD+ <=> Sirohydrochlorin + NADH + H+ (R03947, EC 1.3.1.76). Catalysed by uroporphyrin-III C-methyltransferase / precorrin-2 dehydrogenase / sirohydrochlorin ferrochelatase: cobA.
8. Sirohydrochlorin <=> Siroheme. Siroheme + 2 H+ <=> Fe2+ + Sirohydrochlorin (R02864, EC 4.99.1.4). Catalysed by uroporphyrin-III C-methyltransferase / precorrin-2 dehydrogenase / sirohydrochlorin ferrochelatase: cobA.

Shikimate pathway, phosphoenolpyruvate + erythrose-4P => chorismate (module M00022, complete in this genome):
1. Phosphoenolpyruvate + D-Erythrose 4-phosphate <=> 2-Dehydro-3-deoxy-D-arabino-heptonate 7-phosphate. Phosphoenolpyruvate + D-Erythrose 4-phosphate + H2O <=> 2-Dehydro-3-deoxy-D-arabino-heptonate 7-phosphate + Orthophosphate (R01826, EC 2.5.1.54). Catalysed by 3-deoxy-7-phosphoheptulonate synthase: ELR70_02115.
2. 2-Dehydro-3-deoxy-D-arabino-heptonate 7-phosphate <=> 3-Dehydroquinate. 2-Dehydro-3-deoxy-D-arabino-heptonate 7-phosphate <=> 3-Dehydroquinate + Orthophosphate (R03083, EC 4.2.3.4). Catalysed by 3-dehydroquinate synthase: ELR70_05915.
3. 3-Dehydroquinate <=> 3-Dehydroshikimate. 3-Dehydroquinate <=> 3-Dehydroshikimate + H2O (R03084, EC 4.2.1.10). Catalysed by 3-dehydroquinate dehydratase II: aroQ (ELR70_23055).
4. 3-Dehydroshikimate <=> Shikimate. Shikimate + NADP+ <=> 3-Dehydroshikimate + NADPH + H+ (R02413, EC 1.1.1.25). Catalysed by shikimate dehydrogenase: ELR70_05050.
5. Shikimate <=> Shikimate 3-phosphate. ATP + Shikimate <=> ADP + Shikimate 3-phosphate (R02412, EC 2.7.1.71). Catalysed by shikimate kinase: aroK (ELR70_05910).
6. Shikimate 3-phosphate <=> 5-O-(1-Carboxyvinyl)-3-phosphoshikimate. Phosphoenolpyruvate + Shikimate 3-phosphate <=> Orthophosphate + 5-O-(1-Carboxyvinyl)-3-phosphoshikimate (R03460, EC 2.5.1.19). Catalysed by 3-phosphoshikimate 1-carboxyvinyltransferase: aroA (ELR70_15245).
7. 5-O-(1-Carboxyvinyl)-3-phosphoshikimate <=> Chorismate. 5-O-(1-Carboxyvinyl)-3-phosphoshikimate <=> Chorismate + Orthophosphate (R01714, EC 4.2.3.5). Catalysed by chorismate synthase: ELR70_11465.

UDP-MurNAc biosynthesis, Fru-6P => UDP-MurNAc (module M00995, complete in this genome):
1. D-Fructose 6-phosphate <=> D-Glucosamine 6-phosphate. L-Glutamine + D-Fructose 6-phosphate <=> L-Glutamate + D-Glucosamine 6-phosphate (R00768, EC 2.6.1.16). Catalysed by glutamine---fructose-6-phosphate transaminase (isomerizing): glmS (ELR70_24320).
2. D-Glucosamine 6-phosphate <=> alpha-D-Glucosamine 1-phosphate. alpha-D-Glucosamine 1-phosphate <=> D-Glucosamine 6-phosphate (R02060, EC 5.4.2.10). Catalysed by phosphoglucosamine mutase: ELR70_17365.
3. alpha-D-Glucosamine 1-phosphate <=> N-Acetyl-alpha-D-glucosamine 1-phosphate. Acetyl-CoA + alpha-D-Glucosamine 1-phosphate <=> CoA + N-Acetyl-alpha-D-glucosamine 1-phosphate (R05332, EC 2.3.1.157). Catalysed by bifunctional UDP-N-acetylglucosamine pyrophosphorylase / glucosamine-1-phosphate N-acetyltransferase: glmU (ELR70_24435).
4. N-Acetyl-alpha-D-glucosamine 1-phosphate <=> UDP-N-acetyl-alpha-D-glucosamine. UTP + N-Acetyl-alpha-D-glucosamine 1-phosphate <=> Diphosphate + UDP-N-acetyl-alpha-D-glucosamine (R00416, EC 2.7.7.23). Catalysed by bifunctional UDP-N-acetylglucosamine pyrophosphorylase / glucosamine-1-phosphate N-acetyltransferase: glmU.
5. UDP-N-acetyl-alpha-D-glucosamine <=> UDP-N-acetyl-3-(1-carboxyvinyl)-D-glucosamine. Phosphoenolpyruvate + UDP-N-acetyl-alpha-D-glucosamine <=> UDP-N-acetyl-3-(1-carboxyvinyl)-D-glucosamine + Orthophosphate (R00660, EC 2.5.1.7). Catalysed by UDP-N-acetylglucosamine 1-carboxyvinyltransferase: murA (ELR70_06920).
6. UDP-N-acetyl-3-(1-carboxyvinyl)-D-glucosamine <=> UDP-N-acetylmuramate. UDP-N-acetylmuramate + NAD+ <=> UDP-N-acetyl-3-(1-carboxyvinyl)-D-glucosamine + NADH + H+ (R03191, EC 1.3.1.98). Catalysed by UDP-N-acetylmuramate dehydrogenase: ELR70_23895. Alternatively: UDP-N-acetylmuramate + NADP+ <=> UDP-N-acetyl-3-(1-carboxyvinyl)-D-glucosamine + NADPH + H+ (R03192, EC 1.3.1.98). Catalysed by UDP-N-acetylmuramate dehydrogenase: ELR70_23895.

Glyoxylate cycle (module M00012, complete in this genome):
1. Acetyl-CoA + Oxaloacetate <=> Citrate. Reaction R00351 (ELR70_16210, ELR70_04030), as in step 1 of module M00009.
2. Citrate <=> cis-Aconitate. Reaction R01325 (acnB, ELR70_15595), as in step 2 of module M00009.
3. cis-Aconitate <=> Isocitrate. Reaction R01900 (acnB, ELR70_15595), as in step 2 of module M00009.
4. Isocitrate <=> Glyoxylate. Isocitrate <=> Succinate + Glyoxylate (R00479, EC 4.1.3.1). Catalysed by isocitrate/methylisocitrate lyase: ELR70_02180.
5. Acetyl-CoA + Glyoxylate <=> (S)-Malate. (S)-Malate + CoA <=> Acetyl-CoA + H2O + Glyoxylate (R00472, EC 2.3.3.9). Catalysed by malate synthase: ELR70_02185.
6. (S)-Malate <=> Oxaloacetate. Reaction R00342 (ELR70_08590), as in step 10 of module M00009.

Glycolysis, core module involving three-carbon compounds (module M00002, complete in this genome):
1. Glycerone phosphate <=> D-Glyceraldehyde 3-phosphate. D-Glyceraldehyde 3-phosphate <=> Glycerone phosphate (R01015, EC 5.3.1.1). Catalysed by triosephosphate isomerase (TIM): ELR70_17360.
2. D-Glyceraldehyde 3-phosphate <=> 3-Phospho-D-glyceroyl phosphate. D-Glyceraldehyde 3-phosphate + Orthophosphate + NAD+ <=> 3-Phospho-D-glyceroyl phosphate + NADH + H+ (R01061, EC 1.2.1.12). Catalysed by glyceraldehyde 3-phosphate dehydrogenase (phosphorylating): ELR70_12485, gap (ELR70_13050).
3. 3-Phospho-D-glyceroyl phosphate <=> 3-Phospho-D-glycerate. ATP + 3-Phospho-D-glycerate <=> ADP + 3-Phospho-D-glyceroyl phosphate (R01512, EC 2.7.2.3). Catalysed by phosphoglycerate kinase: pgk (ELR70_21940).
4. 3-Phospho-D-glycerate <=> 2-Phospho-D-glycerate. 2-Phospho-D-glycerate <=> 3-Phospho-D-glycerate (R01518, EC 5.4.2.12). Catalysed by 2,3-bisphosphoglycerate-independent phosphoglycerate mutase: ELR70_21845.
5. 2-Phospho-D-glycerate <=> Phosphoenolpyruvate. 2-Phospho-D-glycerate <=> Phosphoenolpyruvate + H2O (R00658, EC 4.2.1.11). Catalysed by enolase 1/2/3: ELR70_09670.
6. Phosphoenolpyruvate <=> Pyruvate. ATP + Pyruvate <=> ADP + Phosphoenolpyruvate (R00200, EC 2.7.1.40). Catalysed by pyruvate kinase: pyk (ELR70_15325).

Ornithine biosynthesis, glutamate => ornithine (module M00028, complete in this genome):
1. L-Glutamate <=> N-Acetyl-L-glutamate. Acetyl-CoA + L-Glutamate <=> CoA + N-Acetyl-L-glutamate (R00259, EC 2.3.1.1). Catalysed by argininosuccinate lyase / amino-acid N-acetyltransferase: ELR70_07310.
2. N-Acetyl-L-glutamate <=> N-Acetyl-L-glutamate 5-phosphate. ATP + N-Acetyl-L-glutamate <=> ADP + N-Acetyl-L-glutamate 5-phosphate (R02649, EC 2.7.2.8). Catalysed by acetylglutamate kinase: argB (ELR70_07295).
3. N-Acetyl-L-glutamate 5-phosphate <=> N-Acetyl-L-glutamate 5-semialdehyde. N-Acetyl-L-glutamate 5-semialdehyde + Orthophosphate + NADP+ <=> N-Acetyl-L-glutamate 5-phosphate + NADPH + H+ (R03443, EC 1.2.1.38). Catalysed by N-acetyl-gamma-glutamyl-phosphate reductase: ELR70_07290.
4. N-Acetyl-L-glutamate 5-semialdehyde <=> N-Acetylornithine. N-Acetylornithine + 2-Oxoglutarate <=> N-Acetyl-L-glutamate 5-semialdehyde + L-Glutamate (R02283, EC 2.6.1.11). Catalysed by acetylornithine/N-succinyldiaminopimelate aminotransferase: ELR70_01565, ELR70_06015.
5. N-Acetylornithine <=> L-Ornithine. N-Acetylornithine + H2O <=> Acetate + L-Ornithine (R00669, EC 3.5.1.16). Catalysed by acetylornithine deacetylase: ELR70_07285.

Guanine ribonucleotide biosynthesis, IMP => GDP,GTP (module M00050, complete in this genome):
1. IMP <=> Xanthosine 5'-phosphate. IMP + NAD+ + H2O <=> Xanthosine 5'-phosphate + NADH + H+ (R01130, EC 1.1.1.205). Catalysed by IMP dehydrogenase: guaB (ELR70_21795).
2. Xanthosine 5'-phosphate <=> GMP. ATP + Xanthosine 5'-phosphate + Ammonia <=> AMP + Diphosphate + GMP (R01230, EC 6.3.5.2). Catalysed by GMP synthase (glutamine-hydrolysing): ELR70_21790. Alternatively: ATP + Xanthosine 5'-phosphate + L-Glutamine + H2O <=> AMP + Diphosphate + GMP + L-Glutamate (R01231, EC 6.3.5.2). Catalysed by GMP synthase (glutamine-hydrolysing): ELR70_21790.
3. GMP <=> GDP. ATP + GMP <=> ADP + GDP (R00332, EC 2.7.4.8). Catalysed by guanylate kinase: ELR70_22075.
4. GDP <=> GTP. ATP + GDP <=> ADP + GTP (R00330, EC 2.7.4.6). Catalysed by nucleoside-diphosphate kinase: ELR70_21450.

Pyrimidine ribonucleotide biosynthesis, UMP => UDP/UTP,CDP/CTP (module M00052, complete in this genome):
1. UMP <=> UDP. ATP + UMP <=> ADP + UDP (R00158, EC 2.7.4.22). Catalysed by uridylate kinase: ELR70_18440.
2. UDP <=> UTP. ATP + UDP <=> ADP + UTP (R00156, EC 2.7.4.6). Catalysed by nucleoside-diphosphate kinase: ELR70_21450.
3. UTP <=> CTP. ATP + UTP + Ammonia <=> ADP + Orthophosphate + CTP (R00571, EC 6.3.4.2). Catalysed by CTP synthase: ELR70_09660. Alternatively: ATP + UTP + L-Glutamine + H2O <=> ADP + Orthophosphate + CTP + L-Glutamate (R00573, EC 6.3.4.2). Catalysed by CTP synthase: ELR70_09660.
4. CTP <=> CDP. ATP + CDP <=> ADP + CTP (R00570, EC 2.7.4.6). Catalysed by nucleoside-diphosphate kinase: ELR70_21450.

Pentose phosphate pathway, oxidative phase, glucose-6P => ribulose-5P (module M00006, complete in this genome):
1. beta-D-Glucose 6-phosphate <=> D-Glucono-1,5-lactone 6-phosphate. beta-D-Glucose 6-phosphate + NADP+ <=> D-Glucono-1,5-lactone 6-phosphate + NADPH + H+ (R02736, EC 1.1.1.363, 1.1.1.49). Catalysed by glucose-6-phosphate 1-dehydrogenase: zwf (ELR70_17420). Alternatively: beta-D-Glucose 6-phosphate + NAD+ <=> D-Glucono-1,5-lactone 6-phosphate + NADH + H+ (R10907, EC 1.1.1.363). Catalysed by glucose-6-phosphate 1-dehydrogenase: zwf.
2. D-Glucono-1,5-lactone 6-phosphate <=> 6-Phospho-D-gluconate. D-Glucono-1,5-lactone 6-phosphate + H2O <=> 6-Phospho-D-gluconate (R02035, EC 3.1.1.31). Catalysed by 6-phosphogluconolactonase: pgl (ELR70_17415).
3. 6-Phospho-D-gluconate <=> D-Ribulose 5-phosphate. 6-Phospho-D-gluconate + NADP+ <=> D-Ribulose 5-phosphate + CO2 + NADPH + H+ (R01528, EC 1.1.1.44). Catalysed by 6-phosphogluconate dehydrogenase: gndA (ELR70_15320). Alternatively: 6-Phospho-D-gluconate + NAD+ <=> D-Ribulose 5-phosphate + CO2 + NADH + H+ (R10221, EC 1.1.1.343). Catalysed by 6-phosphogluconate dehydrogenase: gndA.

NAD biosynthesis, aspartate => quinolinate => NAD (module M00115, complete in this genome):
1. L-Aspartate <=> Iminoaspartate. L-Aspartate + Oxygen <=> Iminoaspartate + Hydrogen peroxide (R00481, EC 1.4.3.16). Catalysed by L-aspartate oxidase: ELR70_11545.
2. Iminoaspartate <=> Quinolinate. Quinolinate + 2 H2O + Orthophosphate <=> Iminoaspartate + Glycerone phosphate (R04292, EC 2.5.1.72). Catalysed by quinolinate synthase: nadA (ELR70_11910).
3. Quinolinate <=> Nicotinate D-ribonucleotide. Nicotinate D-ribonucleotide + Diphosphate + CO2 <=> Quinolinate + 5-Phospho-alpha-D-ribose 1-diphosphate (R03348, EC 2.4.2.19). Catalysed by nicotinate-nucleotide pyrophosphorylase (carboxylating): ELR70_22265.
4. Nicotinate D-ribonucleotide <=> Deamino-NAD+. ATP + Nicotinate D-ribonucleotide <=> Diphosphate + Deamino-NAD+ (R03005, EC 2.7.7.18). Catalysed by nicotinate-nucleotide adenylyltransferase: ELR70_10635.
5. Deamino-NAD+ <=> NAD+. ATP + Deamino-NAD+ + Ammonia <=> AMP + Diphosphate + NAD+ (R00189, EC 6.3.1.5). Catalysed by NAD+ synthase: ELR70_05355.

Pentose phosphate pathway, non-oxidative phase, fructose-6P => ribose-5P (module M00007, complete in this genome):
1. D-Fructose 6-phosphate + D-Glyceraldehyde 3-phosphate <=> D-Erythrose 4-phosphate + D-Xylulose 5-phosphate (R01067, EC 2.2.1.1). Catalysed by transketolase: tkt (ELR70_10695), ELR70_18825, ELR70_18830.
2. D-Erythrose 4-phosphate + D-Fructose 6-phosphate <=> Sedoheptulose 7-phosphate + D-Glyceraldehyde 3-phosphate. Sedoheptulose 7-phosphate + D-Glyceraldehyde 3-phosphate <=> D-Erythrose 4-phosphate + D-Fructose 6-phosphate (R08575, EC 2.2.1.2). Catalysed by transaldolase: tal (ELR70_08805).
3. Sedoheptulose 7-phosphate + D-Glyceraldehyde 3-phosphate <=> D-Ribose 5-phosphate + D-Xylulose 5-phosphate (R01641, EC 2.2.1.1). Catalysed by transketolase: tkt, ELR70_18825, ELR70_18830.
4. D-Xylulose 5-phosphate <=> D-Ribulose 5-phosphate. D-Ribulose 5-phosphate <=> D-Xylulose 5-phosphate (R01529, EC 5.1.3.1). Catalysed by ribulose-phosphate 3-epimerase: ELR70_05940.
